AGORA2 Porphyromonadaceae nov ERR2221378: Lysine metabolism
Organism: Porphyromonadaceae nov ERR2221378
4 reactions and 5 genes.
Reactions are grouped by the subsystem they have in other AGORA2 strains.

reaction | equation | compartment | EC | gene rule | PMID
N-acetyl-L,L-diaminopimelate deacetylase | H2O + N6-Acetyl-LL-2,6-diaminoheptanedioate <=> LL-2,6-Diaminoheptanedioate + Acetate | cytoplasm | 3.5.1.47 | ERR2221378.contigs.RAST.CDS.802 | -
L-2-Amino-6-oxopimelate conversion to 2,3,4,5-Tetrahydrodipicolinate (spontaneous) | L-2-Amino-6-oxopimelate => H2O + H+ + 2,3,4,5-Tetrahydrodipicolinate | cytoplasm | - | - | -
Lysine 2,3-aminomutase (EC 5.4.3.2) | L-lysine <=> (3S)-3,6-Diaminohexanoate | cytoplasm | 5.4.3.2 | ERR2221378.contigs.RAST.CDS.2479 or ERR2221378.contigs.RAST.CDS.1958 | -
(3S)-3,6-Diaminohexanoate 5,6-aminomutase | (3S)-3,6-Diaminohexanoate <=> (3S,5S)-3,5-Diaminocaproate | cytoplasm | 5.4.3.3 | ERR2221378.contigs.RAST.CDS.2484 or ERR2221378.contigs.RAST.CDS.2483 | -